Cofactor and Prosthetic Group Biosynthesis in Rhodotorula toruloides NP11
Subsystem of Rhodosporidium toruloides-GEM_v1.3.0 (SysBioChalmers/MESBcourse), a genome-scale metabolic model of Rhodotorula toruloides NP11. It holds 5 reactions and 4 genes.
The model file names no subsystems; reactions are grouped by the subsystem or pathway that their identifiers have in BiGG, VMH, KEGG or MetaCyc, so a group may be only a fragment of its pathway.

1. 4-aminobenzoate synthase, EC 4.1.3.38
   1.14058 prot_M7WVT8 + 4-amino-4-deoxychorismate => 4-aminobenzoate + H+ + pyruvate  (cytoplasm)
   Genes: RHTO_04877
   Rhea 16201; KEGG R05553; MetaNetX MNXR95436
   Note: Identified by MENECO to produce biomass components

2. dihydroneopterin monophosphate dephosphorylase, EC 3.6.-.-
   13.863 prot_M7WQ95 + 7,8-dihydroneopterin 3'-phosphate + H2O => 7,8-dihydroneopterin + phosphate  (cytoplasm)
   Genes: RHTO_08050
   Rhea 25306; KEGG R04621; MetaNetX MNXR126238
   Note: Included by getModelFromHomology

3. pyridoxal kinase
   0.0816773 prot_M7WX10 + ATP + pyridoxal => ADP + H+ + pyridoxal 5'-phosphate  (cytoplasm)
   Genes: RHTO_07984
   Rhea 10224; KEGG R00174; MetaNetX MNXR103361
   Note: Included by getModelFromHomology

4. D-ribulose 5-phosphate,D-glyceraldehyde 3-phosphate pyridoxal 5-phosphate-lyase (reversible), EC 3.5.1.2, 4.3.3.6
   71.3933 prot_M7WGI6 + H+ + 3 H2O + L-glutamate + phosphate + pyridoxal 5'-phosphate => D-ribulose 5-phosphate + glyceraldehyde 3-phosphate + L-glutamine  (cytoplasm)
   Genes: RHTO_04321
   KEGG R07456; MetaNetX MNXR103369
   Note: Included by getModelFromHomology

5. D-ribulose 5-phosphate,D-glyceraldehyde 3-phosphate pyridoxal 5-phosphate-lyase, EC 3.5.1.2, 4.3.3.6
   71.3933 prot_M7WGI6 + D-ribulose 5-phosphate + glyceraldehyde 3-phosphate + L-glutamine => H+ + 3 H2O + L-glutamate + phosphate + pyridoxal 5'-phosphate  (cytoplasm)
   Genes: RHTO_04321
   KEGG R07456; MetaNetX MNXR103369
   Note: Included by getModelFromHomology